superoxide radicals degradation in an organism or community that the file does not name
Subsystem of B_fragilis_NCTC9343 (cumbof/muODE), a genome-scale metabolic model of an organism or community that the file does not name. It holds 5 reactions and 2 genes.

- 2 H2O2 -> 2 H2O + O2 in the cytosol. hydrogen-peroxide:hydrogen-peroxide oxidoreductase (EC 1.11.1.6, 1.11.1.21), encoded by NC_003228_3_1128.
- H2O2 + Methanol -> 2 H2O + Formaldehyde in the cytosol. methanol:hydrogen-peroxide oxidoreductase (EC 1.11.1.6, 1.11.1.21), encoded by NC_003228_3_1128.
- 3 O2 + 2 3-Hydroxyanthranilate -> 3 H2O2 + Cinnavalininate in the cytosol. Hydorogen-peroxide:hydrogen-peroxide oxidoreductase (EC 1.11.1.6, 1.11.1.21), encoded by NC_003228_3_1128.
- 4 O2 + 2 3-Hydroxyanthranilate -> 2 H+ + 2 H2O2 + 2 O2- + Cinnavalininate in the cytosol. Hydorogen-peroxide:hydrogen-peroxide oxidoreductase (EC 1.11.1.6, 1.11.1.21), encoded by NC_003228_3_1128.
- 2 H+ + 2 O2- -> H2O2 + O2 in the cytosol. Superoxide:superoxide oxidoreductase (EC 1.15.1.1), encoded by NC_003228_3_2488.